Pyruvate metabolism in Mycoplasma crocodyli MP145
Subsystem of KBase model GCF_000025845.1, a genome-scale metabolic model of Mycoplasma crocodyli MP145. It holds 3 reactions and 2 genes.
The model file names no subsystems; reactions are grouped by the subsystem or pathway that their identifiers have in BiGG, VMH, KEGG or MetaCyc, so a group may be only a fragment of its pathway.

reaction | equation | compartment | EC | gene rule | PMID
(R)-Lactate:ferricytochrome-c 2-oxidoreductase | 2 Cytochrome c3+ + D-Lactate <-> Pyruvate + 2 H+ + 2 Cytochrome c2+ | cytosol | 1.1.2.4 | MCRO_RS03325 and MCRO_RS02995 | -
(R)-Lactate:NAD+ oxidoreductase | NAD + D-Lactate <-> NADH + Pyruvate + H+ | cytosol | 1.1.1.28 | MCRO_RS03325 and MCRO_RS02995 | -
Pyruvate Oxidase (2) | H2O + 1.5 O2 + Phosphate + Pyruvate + H+ -> CO2 + 2 H2O2 + Acetylphosphate | cytosol | - | - | -

Genes: MCRO_RS03325, MCRO_RS02995